Phenylalanine metabolism in Streptococcus mutans TCI 222
Subsystem of AGORA2 Streptococcus mutans TCI 222, a genome-scale metabolic model of Streptococcus mutans TCI 222, version 2.01. It holds 13 reactions and 21 genes.

1. 3-deoxy-D-arabino-heptulosonate 7-phosphate synthetase, EC 4.1.2.15
   D-Erythrose 4-phosphate + H2O + Phosphoenolpyruvate -> 2-Dehydro-3-deoxy-D-arabino-heptonate 7-phosphate + phosphate  (cytosol)
   Genes: unknown gene and (KA9_RS0108015 or KA9_RS0108025) and unknown gene

2. 3-dehydroquinate synthase, EC 4.2.3.4
   2-Dehydro-3-deoxy-D-arabino-heptonate 7-phosphate -> 3-Dehydroquinate + phosphate  (cytosol)
   Genes: aroB or KA9_RS0103440

3. 3-dehydroquinate dehydratase, irreversible, EC 4.2.1.10
   3-Dehydroquinate -> 3-Dehydroshikimate + H2O  (cytosol)
   Genes: KA9_RS0103430

4. shikimate dehydrogenase, EC 1.1.1.25
   3-Dehydroshikimate + H+ + NADPH <-> NADP+ + Shikimate  (cytosol)
   Genes: KA9_RS0103435 or WP_002271131.1

5. shikimate kinase, EC 2.7.1.71
   ATP + Shikimate -> ADP + H+ + Shikimate 5-phosphate  (cytosol)
   Genes: KA9_RS0103465 or WP_002266035.1

6. 3-phosphoshikimate 1-carboxyvinyltransferase, EC 2.5.1.19
   Phosphoenolpyruvate + Shikimate 5-phosphate <-> 5-O-(1-Carboxyvinyl)-3-phosphoshikimate + phosphate  (cytosol)
   Genes: KA9_RS0103460

7. chorismate synthase, EC 4.2.3.5
   5-O-(1-Carboxyvinyl)-3-phosphoshikimate -> chorismate + phosphate  (cytosol)
   Genes: WP_002264796.1 or KA9_RS0103445

8. chorismate mutase, EC 5.4.99.5
   chorismate -> Prephenate  (cytosol)
   Genes: I6L88_RS03090 or WP_002262050.1

9. L-arogenate:2-oxoglutarate aminotransferase, EC 2.6.1.57
   L-Arogenate + Oxaloacetate <-> L-aspartate + Prephenate  (cytosol)
   Genes: KA9_RS0100140

10. prephenate dehydratase, EC 4.2.1.51
   H+ + Prephenate -> CO2 + H2O + keto-phenylpyruvate  (cytosol)
   Genes: WP_002261940.1 or KA9_RS0103470

11. Phenylalanine Transaminase, EC 2.6.1.1, 2.6.1.42, 2.6.1.5, 2.6.1.57, 2.6.1.58, 2.6.1.9
   2-Oxoglutarate + L-phenylalanine <-> L-glutamate + keto-phenylpyruvate  (cytosol)
   Genes: KA9_RS0100140 or (KA9_RS0105640 and unknown gene)

12. 3,4-Dihydroxy-L-phenylalanine:2-oxoglutarate aminotransferase
   2 L-dopa + 2 2-Oxoglutarate <-> 2 3-(4-hydroxyphenyl)pyruvate + 2 L-glutamate + O2  (cytosol)
   Genes: WP_002271033.1

13. L-Phenylalanine Carboxy-Lyase, EC 4.1.1.28, 4.1.1.53
   H+ + L-phenylalanine -> CO2 + 2-phenylethanamine  (cytosol)
   Genes: KA9_RS0103155 or ppc